SRR9206349.asm1 (Gibbons-Lab/2021_microbiome_course_data): Glyoxylate Metabolism
Organism: an organism or community that the file does not name
5 reactions and 3 genes.
The model file names no subsystems; reactions are grouped by the subsystem or pathway that their identifiers have in BiGG, VMH, KEGG or MetaCyc, so a group may be only a fragment of its pathway.

- Dehydroglycine + H2O + H+ -> Glyoxylate + Ammonium in the cytosol. Dehydroglycine Hydratase, spontaneous (no gene).
- 2 Glyoxylate + H+ -> 2-Hydroxy-3-oxopropanoate + CO2 in the cytosol. Glyoxalate carboligase (EC 4.1.1.47), encoded by k141_6_35. Rhea 10136, 10137; KEGG R00013; MetaNetX MNXR100303.
- Glyoxylate + H+ + Nicotinamide adenine dinucleotide - reduced -> Glycolate + Nicotinamide adenine dinucleotide in the cytosol. Glycolate dehydrogenase (NAD) (EC 1.1.1.26, 1.1.1.29, 1.1.1.79), encoded by k141_81_89. Rhea 18229, 18230; KEGG R00717; MetaNetX MNXR100331.
- Glyoxylate + H+ + Nicotinamide adenine dinucleotide phosphate - reduced -> Glycolate + Nicotinamide adenine dinucleotide phosphate in the cytosol. Glycolate dehydrogenase (NADP) (EC 1.1.1.79), encoded by k141_81_89. Rhea 10992, 10993; KEGG R00465; MetaNetX MNXR100332.
- ATP + (R)-Glycerate -> 3-Phospho-D-glycerate + ADP + H+ in the cytosol. Glycerate kinase (EC 2.7.1.31), encoded by k141_120_51. Rhea 23516, 23517; KEGG R01514; MetaNetX MNXR100328.